AUG15_reduced_model_CF_WT_P4_Bio143 (LewisLabUCSD/iCHO3K): CITRIC ACID CYCLE
Organism: an organism or community that the file does not name
22 reactions and 28 genes.

- citrate <-> h2o + cis-aconitate in the cytosol. Aconitase (half-reaction A, Citrate hydro-lyase) (EC 4.2.1.3), encoded by Aco1.
- isocitrate <-> h2o + cis-aconitate in the cytosol. Aconitase (half-reaction B, Isocitrate hydro-lyase) (EC 4.2.1.3), encoded by Aco1.
- citrate <-> isocitrate in the cytosol. aconitase (EC 4.2.1.3), encoded by Aco1.
- nicotinamide adenine dinucleotide phosphate + isocitrate <-> proton + nicotinamide adenine dinucleotide phosphate - reduced + oxalatosuccinate(3-) in the cytosol. isocitrate dehydrogenase (NADP) (EC 1.1.1.42), encoded by Idh1 or LOC100761102.
- proton + oxalatosuccinate(3-) <-> 2-oxoglutarate + co2 in the cytosol. oxalosuccinate carboxy-lyase (EC 1.1.1.42), encoded by Idh1 or LOC100761102.
- nicotinamide adenine dinucleotide phosphate + isocitrate -> 2-oxoglutarate + co2 + nicotinamide adenine dinucleotide phosphate - reduced in the cytosol. isocitrate dehydrogenase (NADP), encoded by Idh1 or LOC100761102.
- fumarate + h2o <-> (s)-malate(2-) in the cytosol. fumarase (EC 4.2.1.2), encoded by Fh.
- nicotinamide adenine dinucleotide + (s)-malate(2-) <-> proton + nicotinamide adenine dinucleotide - reduced + oxaloacetate in the cytosol. malate dehydrogenase (EC 1.1.1.299, 1.1.1.37), encoded by Mdh1b or Mdh1.
- isocitrate + nicotinamide adenine dinucleotide phosphate -> 2-oxoglutarate + co2 + nicotinamide adenine dinucleotide phosphate - reduced in the peroxisome. Isocitrate dehydrogenase (NADP+) (EC 1.1.1.42), encoded by Idh1 or LOC100761102.
- succinate + ubiquinone-10 -> ubiquinol-10 + fumarate in the mitochondrion. Succinate:Ubiquinone Oxidoreductase, encoded by Sdha and Sdhb and Sdhc and Sdhd.
- h2o + fumarate <-> (s)-malate(2-) in the mitochondrion. fumarase, mitochondrial (EC 4.2.1.2), encoded by Fh.
- nicotinamide adenine dinucleotide + (s)-malate(2-) <-> proton + oxaloacetate + nicotinamide adenine dinucleotide - reduced in the mitochondrion. malate dehydrogenase, mitochondrial (EC 1.1.1.299, 1.1.1.37), encoded by Mdh2.
- h2o + acetyl-coa + oxaloacetate -> coenzyme a + proton + citrate in the mitochondrion. citrate synthase (EC 2.3.3.1, 2.3.3.16, 2.3.3.3), encoded by Cs.
- citrate <-> h2o + cis-aconitate in the mitochondrion. Aconitase (half-reaction A, Citrate hydro-lyase), encoded by Aco2.
- isocitrate <-> h2o + cis-aconitate in the mitochondrion. Aconitase (half-reaction B, Isocitrate hydro-lyase), encoded by Aco2.
- citrate <-> isocitrate in the mitochondrion. Aconitate hydratase (EC 4.2.1.3), encoded by Aco2.
- nicotinamide adenine dinucleotide + isocitrate -> 2-oxoglutarate + nicotinamide adenine dinucleotide - reduced + co2 in the mitochondrion. Isocitrate dehydrogenase (NAD+) (EC 1.1.1.286, 1.1.1.41), encoded by (Idh3a and Idh3b and Idh3g) or LOC100772968.
- coenzyme a + 2-oxoglutarate + nicotinamide adenine dinucleotide -> nicotinamide adenine dinucleotide - reduced + co2 + succinyl-coa in the mitochondrion. 2-oxoglutarate dehydrogenase (EC 1.2.1.52, 1.2.4.2, 1.8.1.4), encoded by (Dld or LOC113833384) and Dlst and (Ogdh or Ogdhl).
- coenzyme a + succinate + gtp c10h12n5o14p3 <-> phosphate + succinyl-coa + gdp c10h12n5o11p2 in the mitochondrion. Succinate--CoA ligase (GDP-forming) (EC 6.2.1.4), encoded by Suclg1 and Suclg2.
- coenzyme a + succinate + atp c10h12n5o13p3 <-> adp c10h12n5o10p2 + phosphate + succinyl-coa in the mitochondrion. Succinate--CoA ligase (ADP-forming) (EC 6.2.1.5), encoded by Suclg1 and Sucla2.
- nicotinamide adenine dinucleotide phosphate + isocitrate <-> 2-oxoglutarate + co2 + nicotinamide adenine dinucleotide phosphate - reduced in the mitochondrion. Isocitrate dehydrogenase (NADP+), encoded by Idh2 or LOC100764431.
- l-alanine + 2-oxoglutarate <-> pyruvate + l-glutamate(1-) in the mitochondrion. L-Alanine:2-oxoglutarate aminotransferase Glutamate metabolism / Alanine and aspartate metabolism EC:2.6.1.2, encoded by Gpt2.